One subsystem of AAA278I18Balanced (celawson87/reverseEcology), a genome-scale metabolic model of an organism or community that the file does not name: 3 reactions and 1 gene.

reaction | equation | compartment | EC | gene rule | PMID
D-Fructose-1,6-bisphosphate D-glyceraldehyde-3-phosphate-lyase | D-fructose-1,6-bisphosphate <=> Glyceraldehyde3-phosphate + Glycerone-phosphate | cytoplasm | 4.1.2.13 | kb|g.236175.CDS.737 | -
D-Fructose 1-phosphate D-glyceraldehyde-3-phosphate-lyase | D-fructose-1-phosphate <=> Glycerone-phosphate + D-Glyceraldehyde | cytoplasm | 4.1.2.13 | kb|g.236175.CDS.737 | -
Sedoheptulose 1,7-bisphosphate D-glyceraldehyde-3-phosphate-lyase | Sedoheptulose 1,7-bisphosphate <=> D-Erythrose4-phosphate + Glycerone-phosphate | cytoplasm | 4.1.2.13 | kb|g.236175.CDS.737 | -

Subsystem: Hexitol degradation|Calvin-Benson cycle|Formaldehyde assimilation: Ribulose monophosphate pathway|Glycolysis and Gluconeogenesis